Transport reactions in Homo sapiens (part 14 of 22)
Subsystem of blankName (saracardoso/Metabolic_Models), a genome-scale metabolic model of Homo sapiens. It holds 4034 reactions and 586 genes.

- pregnenolone [cytosol] => pregnenolone [endoplasmic reticulum]. MAR01937, no gene assigned. Closed in the default model.
- cortisol [cytosol] <=> cortisol [endoplasmic reticulum]. MAR01998, no gene assigned.
- estrone [cytosol] <=> estrone [endoplasmic reticulum]. MAR02039, no gene assigned.
- estrone-2,3-quinone [cytosol] <=> estrone-2,3-quinone [endoplasmic reticulum]. MAR02066, no gene assigned.
- estrone-3,4-quinone [cytosol] <=> estrone-3,4-quinone [endoplasmic reticulum]. MAR02081, no gene assigned.
- 17beta-estradiol-3,4-quinone [cytosol] <=> 17beta-estradiol-3,4-quinone [endoplasmic reticulum]. MAR02092, no gene assigned.
- 17beta-estradiol-2,3-quinone [cytosol] <=> 17beta-estradiol-2,3-quinone [endoplasmic reticulum]. MAR02103, no gene assigned.
- leukotriene B5 [cytosol] <=> leukotriene B5 [endoplasmic reticulum]. MAR02554, no gene assigned.
- 6-phospho-D-gluconate [cytosol] => 6-phospho-D-gluconate [endoplasmic reticulum]. MAR03953, no gene assigned. Closed in the default model.
- AMP [cytosol] + ATP [endoplasmic reticulum] => AMP [endoplasmic reticulum] + ATP [cytosol]. MAR04846, no gene assigned. PMID 14598172, 18406340, 9759482. MetaNetX MNXR96124. Closed in the default model.
- glucose-6-phosphate [cytosol] => glucose-6-phosphate [endoplasmic reticulum]. MAR04856, encoded by GPI or SLC37A4. PMID 11879177, 12062448. KEGG R02739; MetaNetX MNXR99911, MNXR99915. Closed in the default model.
- ribose-5-phosphate [cytosol] => ribose-5-phosphate [endoplasmic reticulum]. MAR04876, no gene assigned. MetaNetX MNXR103411. Closed in the default model.
- ribulose-5-phosphate [cytosol] <=> ribulose-5-phosphate [endoplasmic reticulum]. MAR04877, no gene assigned. PMID 16756494. MetaNetX MNXR105400.
- UDP-glucose [cytosol] => UDP-glucose [endoplasmic reticulum]. MAR04878, no gene assigned. PMID 7050120. MetaNetX MNXR105071. Closed in the default model.
- H2O [cytosol] => H2O [endoplasmic reticulum]. MAR04883, no gene assigned. PMID 3888072, 4684694. Rhea 29670, 29667; MetaNetX MNXR98641. Closed in the default model.
- O2 [cytosol] <=> O2 [endoplasmic reticulum]. MAR04894, no gene assigned. MetaNetX MNXR102090.
- ADP [endoplasmic reticulum] + ATP [cytosol] => ADP [cytosol] + ATP [endoplasmic reticulum]. MAR04906, encoded by NME1-NME2 or NME3 or NME4 or NME5 or NME7 or AK9 or NME6 or NME1 or NME2. PMID 1459, 18406340, 8132483, 14598172. KEGG R00124; MetaNetX MNXR96123.
- CoA [cytosol] => CoA [endoplasmic reticulum]. MAR04913, no gene assigned. PMID 14598172. MetaNetX MNXR96815. Closed in the default model.
- CO2 [cytosol] <=> CO2 [endoplasmic reticulum]. MAR04917, no gene assigned. PMID 3888072, 911815. MetaNetX MNXR96810.
- CMP [cytosol] <=> CMP [endoplasmic reticulum]. MAR04941, no gene assigned. PMID 7325681.
- N-acetyl-D-mannosamine [endoplasmic reticulum] => N-acetyl-D-mannosamine [extracellular]. MAR05012, no gene assigned. MetaNetX MNXR95277. Closed in the default model.
- apoA1 [cytosol] => apoA1 [endoplasmic reticulum]. MAR05205, no gene assigned. PMID 12006608. MetaNetX MNXR105391. Closed in the default model.
- VLDL [endoplasmic reticulum] => VLDL [extracellular]. MAR05245, no gene assigned. Closed in the default model.
- VLDL => 10385 TAG-VLDL pool + VLDL remnant in the extracellular. MAR00006 (EC 3.1.1.34, 3.1.1.23), encoded by MGLL or ABHD12 or SDC1 or HSPG2 or ABHD6 or LPL or GPIHBP1. Closed in the default model.
- H2O + TAG-VLDL pool => 1,2-diacylglycerol-VLDL pool + fatty acid-VLDL pool in the extracellular. MAR00007 (EC 3.1.1.34), encoded by LPL. KEGG R02250. Closed in the default model.
- 1,2-diacylglycerol-VLDL pool + H2O => 1-acylglycerol-VLDL pool + fatty acid-VLDL pool in the extracellular. MAR00008 (EC 3.1.1.34), encoded by LPL. KEGG R02687. Closed in the default model.
- 1-acylglycerol-VLDL pool [extracellular] => 1-acylglycerol-VLDL pool [cytosol]. MAR00009, no gene assigned. Closed in the default model.
- TAG-VLDL pool [extracellular] => TAG-VLDL pool [cytosol]. Triacylglycerol Transport (EC 3.1.6.2), no gene assigned. MetaNetX MNXR104712. Closed in the default model.
- TAG-VLDL pool [cytosol] => TAG-VLDL pool [extracellular]. Export of Triglyceride, no gene assigned. Closed in the default model.
- TAG-VLDL pool [cytosol] => TAG-VLDL pool [endoplasmic reticulum]. TAG-VLDL pool transport (Cytosol to Endoplasmic reticulum), no gene assigned. Closed in the default model.
- VLDL remnant [extracellular] => VLDL remnant [lysosome]. MAR05241, encoded by LDLR. Closed in the default model.
- H+ [cytosol] + Pi [cytosol] <=> H+ [endoplasmic reticulum] + Pi [endoplasmic reticulum]. MAR05342, encoded by SLC17A7 or SLC17A3. PMID 8691743. Rhea 29942, 29939; MetaNetX MNXR102871.
- PPi [cytosol] <=> PPi [endoplasmic reticulum]. MAR05347, no gene assigned. PMID 3031070, 6253473. MetaNetX MNXR103112.
- CDP-choline [cytosol] => CDP-choline [endoplasmic reticulum]. MAR05354, no gene assigned. MetaNetX MNXR105436. Closed in the default model.
- glucose-6-phosphate [cytosol] + Pi [endoplasmic reticulum] => glucose-6-phosphate [endoplasmic reticulum] + Pi [cytosol]. MAR06386, encoded by SLC37A4. PMID 12811562. MetaNetX MNXR99914.
- Na+ [cytosol] + Pi [cytosol] => Na+ [endoplasmic reticulum] + Pi [endoplasmic reticulum]. MAR06387, no gene assigned. PMID 17466261. MetaNetX MNXR102849. Closed in the default model.
- Pi [endoplasmic reticulum] + PPi [cytosol] => Pi [cytosol] + PPi [endoplasmic reticulum]. MAR06388, no gene assigned. PMID 8691743. MetaNetX MNXR106329. Closed in the default model.
- alpha-tocotrienol [cytosol] => alpha-tocotrienol [endoplasmic reticulum]. MAR06425, no gene assigned. Closed in the default model.
- 13-carboxy-alpha-tocotrienol [endoplasmic reticulum] => 13-carboxy-alpha-tocotrienol [cytosol]. MAR06430, no gene assigned. Closed in the default model.
- 13-carboxy-alpha-tocotrienol [cytosol] => 13-carboxy-alpha-tocotrienol [mitochondria]. MAR06431, no gene assigned.
- 13-carboxy-gamma-tocotrienol [endoplasmic reticulum] => 13-carboxy-gamma-tocotrienol [cytosol]. MAR06445, no gene assigned. Closed in the default model.
- 13-carboxy-gamma-tocotrienol [cytosol] => 13-carboxy-gamma-tocotrienol [mitochondria]. MAR06446, no gene assigned. Closed in the default model.
- gamma-tocopherol [cytosol] => gamma-tocopherol [endoplasmic reticulum]. MAR06463, no gene assigned. Closed in the default model.
- 13-carboxy-gamma-tocopherol [cytosol] => 13-carboxy-gamma-tocopherol [endoplasmic reticulum]. MAR06468, no gene assigned. Closed in the default model.
- alpha-tocopherol [cytosol] => alpha-tocopherol [endoplasmic reticulum]. MAR06475, no gene assigned. Closed in the default model.
- 13-carboxy-alpha-tocopherol [endoplasmic reticulum] => 13-carboxy-alpha-tocopherol [cytosol]. MAR06480, no gene assigned. Closed in the default model.
- 13-carboxy-alpha-tocopherol [cytosol] => 13-carboxy-alpha-tocopherol [mitochondria]. MAR06481, no gene assigned.
- dolichyl-phosphate [endoplasmic reticulum] => dolichyl-phosphate [cytosol]. MAR07257, no gene assigned. MetaNetX MNXR97746.
- dolichol [cytosol] <=> dolichol [endoplasmic reticulum]. MAR07262, no gene assigned. MetaNetX MNXR97703.
- dolichyl-phosphate-D-mannose [cytosol] => dolichyl-phosphate-D-mannose [endoplasmic reticulum]. MAR07272, no gene assigned. MetaNetX MNXR97709.
- G00006 [cytosol] => G00006 [endoplasmic reticulum]. MAR07273, no gene assigned.
- SAM [cytosol] => SAM [endoplasmic reticulum]. MAR07766, no gene assigned. MetaNetX MNXR95809. Closed in the default model.
- SAH [cytosol] => SAH [endoplasmic reticulum]. MAR07768, no gene assigned. MetaNetX MNXR95626. Closed in the default model.
- NAD+ [endoplasmic reticulum] => NAD+ [cytosol]. MAR07772, no gene assigned. MetaNetX MNXR101900. Closed in the default model.
- NADH [cytosol] => NADH [endoplasmic reticulum]. MAR07776, no gene assigned. MetaNetX MNXR101881. Closed in the default model.
- NADP+ [endoplasmic reticulum] => NADP+ [cytosol]. MAR07778, no gene assigned. MetaNetX MNXR101896.
- NADPH [cytosol] => NADPH [endoplasmic reticulum]. MAR07780, no gene assigned. MetaNetX MNXR101894.
- FADH2 [cytosol] => FADH2 [endoplasmic reticulum]. MAR07789, no gene assigned. MetaNetX MNXR99212.
- FAD [endoplasmic reticulum] => FAD [cytosol]. MAR07791, no gene assigned. MetaNetX MNXR99217.
- 11-deoxycortisol [cytosol] <=> 11-deoxycortisol [endoplasmic reticulum]. MAR07929, no gene assigned. MetaNetX MNXR94673.
- 11-deoxycorticosterone [cytosol] => 11-deoxycorticosterone [endoplasmic reticulum]. MAR07933, no gene assigned. MetaNetX MNXR94674. Closed in the default model.
- pregnenolone sulfate [cytosol] => pregnenolone sulfate [endoplasmic reticulum]. MAR07947, no gene assigned. Closed in the default model.
- dehydroepiandrosterone [cytosol] => dehydroepiandrosterone [endoplasmic reticulum]. MAR07953, no gene assigned. MetaNetX MNXR97404. Closed in the default model.
- testosterone [cytosol] <=> testosterone [endoplasmic reticulum]. MAR07956, no gene assigned. MetaNetX MNXR104959.
- 6beta-hydroxytestosterone [cytosol] => 6beta-hydroxytestosterone [endoplasmic reticulum]. MAR07960, no gene assigned. MetaNetX MNXR95098. Closed in the default model.
- estrone-glucuronide [cytosol] <=> estrone-glucuronide [endoplasmic reticulum]. MAR07963, no gene assigned. MetaNetX MNXR97962.
- androsterone-glucuronide [cytosol] <=> androsterone-glucuronide [endoplasmic reticulum]. MAR07966, no gene assigned. MetaNetX MNXR95837.
- estradiol-17beta [cytosol] <=> estradiol-17beta [endoplasmic reticulum]. MAR07969, no gene assigned. MetaNetX MNXR97957.
- etiocholan-3alpha-ol-17-one 3-glucuronide [cytosol] <=> etiocholan-3alpha-ol-17-one 3-glucuronide [endoplasmic reticulum]. MAR07981, no gene assigned. MetaNetX MNXR95624.
- estriol [cytosol] <=> estriol [endoplasmic reticulum]. MAR07983, no gene assigned. MetaNetX MNXR97960.
- 16-glucuronide-estriol [cytosol] <=> 16-glucuronide-estriol [endoplasmic reticulum]. MAR07985, no gene assigned. MetaNetX MNXR97959.
- 5-alpha-dihydrotestosterone [cytosol] <=> 5-alpha-dihydrotestosterone [endoplasmic reticulum]. MAR07988, no gene assigned. MetaNetX MNXR95060.
- 5alpha-dihydrotestosterone-glucuronide [cytosol] <=> 5alpha-dihydrotestosterone-glucuronide [endoplasmic reticulum]. MAR07989, no gene assigned. MetaNetX MNXR95057.
- N6,N6,N6-trimethyl-L-lysine [endoplasmic reticulum] => N6,N6,N6-trimethyl-L-lysine [cytosol]. MAR08030, no gene assigned. MetaNetX MNXR104900.
- N6,N6,N6-trimethyl-L-lysine [cytosol] <=> N6,N6,N6-trimethyl-L-lysine [extracellular]. Transport of N6, N6, N6-Trimethyl-L-Lysine, Diffusion, no gene assigned.
- ebastine [cytosol] <=> ebastine [endoplasmic reticulum]. MAR08058, no gene assigned. MetaNetX MNXR96687.
- hydroxylated-ebastine [cytosol] <=> hydroxylated-ebastine [endoplasmic reticulum]. MAR08060, no gene assigned. MetaNetX MNXR97870.
- sphingosine-1-phosphate [cytosol] <=> sphingosine-1-phosphate [endoplasmic reticulum]. MAR08234, no gene assigned. MetaNetX MNXR104490.
- sphingosine [cytosol] => sphingosine [endoplasmic reticulum]. MAR08236, no gene assigned. MetaNetX MNXR104484. Closed in the default model.
- sphinganine-1-phosphate [cytosol] => sphinganine-1-phosphate [endoplasmic reticulum]. MAR08239, no gene assigned. MetaNetX MNXR104482. Closed in the default model.
- L-gulono-1,4-lactone [cytosol] => L-gulono-1,4-lactone [endoplasmic reticulum]. MAR08347, no gene assigned. MetaNetX MNXR100470. Closed in the default model.
- D-glucurono-6,3-lactone [cytosol] => D-glucurono-6,3-lactone [endoplasmic reticulum]. MAR08350, no gene assigned. MetaNetX MNXR100149. Closed in the default model.
- L-gulonate [endoplasmic reticulum] => L-gulonate [cytosol]. MAR08351, no gene assigned. MetaNetX MNXR100474.
- acetaldehyde [cytosol] <=> acetaldehyde [endoplasmic reticulum]. MAR08358, no gene assigned. MetaNetX MNXR95212.
- glucosaminyl-acylphosphatidylinositol [cytosol] => glucosaminyl-acylphosphatidylinositol [endoplasmic reticulum]. MAR08382, no gene assigned. MetaNetX MNXR99926.
- androsterone [cytosol] <=> androsterone [endoplasmic reticulum]. MAR08594, no gene assigned. MetaNetX MNXR95838.
- retinoyl-glucuronide [endoplasmic reticulum] => retinoyl-glucuronide [cytosol]. MAR08715, no gene assigned. MetaNetX MNXR104009.
- retinoyl-glucuronide [cytosol] => retinoyl-glucuronide [extracellular]. MAR08714, no gene assigned. MetaNetX MNXR104009.
- 13-cis-retinoate [cytosol] => 13-cis-retinoate [endoplasmic reticulum]. MAR08716, no gene assigned. MetaNetX MNXR103427.
- 13-cis-retinoyl-glucuronide [endoplasmic reticulum] => 13-cis-retinoyl-glucuronide [cytosol]. MAR08719, no gene assigned. MetaNetX MNXR104010. Closed in the default model.
- 13-cis-retinoyl-glucuronide [cytosol] => 13-cis-retinoyl-glucuronide [extracellular]. MAR08718, no gene assigned. MetaNetX MNXR104010.
- testosterone glucuronide [cytosol] <=> testosterone glucuronide [endoplasmic reticulum]. MAR08851, no gene assigned. MetaNetX MNXR104956.
- thromboxane A2 [cytosol] => thromboxane A2 [endoplasmic reticulum]. MAR08855, no gene assigned. MetaNetX MNXR104980. Closed in the default model.
- 4-hydroxy-17beta-estradiol [cytosol] => 4-hydroxy-17beta-estradiol [endoplasmic reticulum]. MAR08906, no gene assigned. MetaNetX MNXR100610. Closed in the default model.
- mannose [endoplasmic reticulum] => mannose [cytosol]. MAR08919, no gene assigned. MetaNetX MNXR101402.
- 1,2-diacylglycerol-LD-PE pool [endoplasmic reticulum] => 1,2-diacylglycerol-LD-PE pool [cytosol]. MAR09625, no gene assigned.
- sulfate [endoplasmic reticulum] => sulfate [cytosol]. MAR09626, no gene assigned. Rhea 34986, 34983. Closed in the default model.
- LacCer pool [endoplasmic reticulum] <=> LacCer pool [cytosol]. MAR09627, no gene assigned.
- LacCer pool [cytosol] <=> LacCer pool [extracellular]. MAR09640, no gene assigned.
- LacCer pool [cytosol] <=> LacCer pool [lysosome]. MAR08202, no gene assigned. MetaNetX MNXR99978.
- LacCer pool [cytosol] <=> LacCer pool [Golgi apparatus]. MAR08145, no gene assigned. MetaNetX MNXR99976.
- GSSG [endoplasmic reticulum] <=> GSSG [cytosol]. MAR09628, no gene assigned.
- ATP [cytosol] + GSSG [cytosol] + H2O [cytosol] => ADP [cytosol] + GSSG [extracellular] + H+ [cytosol] + Pi [cytosol]. Oxidized Glutathione Irreversible Active Transport (Rbc), no gene assigned. PMID 21749716. MetaNetX MNXR100444.
- gpi_sig [endoplasmic reticulum] <=> gpi_sig [cytosol]. MAR09629, no gene assigned.
- gpi_sig [cytosol] <=> gpi_sig [extracellular]. MAR09635, no gene assigned.
- m3gacpail_prot heparan sulfate [endoplasmic reticulum] <=> m3gacpail_prot heparan sulfate [cytosol]. MAR09630, no gene assigned.
- m3gacpail_prot heparan sulfate [cytosol] <=> m3gacpail_prot heparan sulfate [extracellular]. MAR09658, no gene assigned.
- mem2emgacpail_prot heparan sulfate [endoplasmic reticulum] => mem2emgacpail_prot heparan sulfate [cytosol]. MAR09631, no gene assigned. Closed in the default model.
- mem2emgacpail_prot heparan sulfate [cytosol] => mem2emgacpail_prot heparan sulfate [extracellular]. MAR09663, no gene assigned. Closed in the default model.
- dem2emgacpail_prot heparan sulfate [endoplasmic reticulum] <=> dem2emgacpail_prot heparan sulfate [cytosol]. MAR09632, no gene assigned.
- dem2emgacpail_prot heparan sulfate [cytosol] <=> dem2emgacpail_prot heparan sulfate [extracellular]. MAR09654, no gene assigned.
- dgpi_prot heparan sulfate [endoplasmic reticulum] => dgpi_prot heparan sulfate [cytosol]. MAR09633, no gene assigned. Closed in the default model.
- dgpi_prot heparan sulfate [cytosol] => dgpi_prot heparan sulfate [extracellular]. MAR09653, no gene assigned. Closed in the default model.
- ethanolamine-phosphate [endoplasmic reticulum] <=> ethanolamine-phosphate [cytosol]. MAR09634, no gene assigned.
- ethanolamine-phosphate [extracellular] <=> ethanolamine-phosphate [cytosol]. Transport of Ethanolamine Phosphate, no gene assigned.
- deoxycholoyl-CoA [endoplasmic reticulum] => deoxycholoyl-CoA [cytosol]. MAR09716, no gene assigned. Closed in the default model.
- phosphatidate-LD-PC pool [endoplasmic reticulum] => phosphatidate-LD-PC pool [cytosol]. MAR09724, no gene assigned. Closed in the default model.
- glycophosphatidylinositol-(GPI)-anchored-protein-precursor [endoplasmic reticulum] <=> glycophosphatidylinositol-(GPI)-anchored-protein-precursor [cytosol]. MAR09732, no gene assigned.
- glycophosphatidylinositol-(GPI)-anchored-protein-precursor [cytosol] <=> glycophosphatidylinositol-(GPI)-anchored-protein-precursor [extracellular]. MAR09731, no gene assigned.
- 10-formyl-THF [cytosol] <=> 10-formyl-THF [mitochondria]. 10-Formyltetrahydrofolate Mitochondrial Transport via Diffusion, no gene assigned. PMID 11375437. MetaNetX MNXR94672.
- 5-hydroxy-L-tryptophan [cytosol] + ATP [cytosol] + H2O [cytosol] => 5-hydroxy-L-tryptophan [extracellular] + ADP [cytosol] + H+ [cytosol] + Pi [cytosol]. 5-Hydroxy-L-Tryptophan Secretion via Secretory Vesicle (ATP Driven) (EC 1.13.11.52), encoded by SLC18A1 or SLC18A2. PMID 12827358, 15383652. MetaNetX MNXR95084. Closed in the default model.
- provitamin D3 [endoplasmic reticulum] => provitamin D3 [cytosol]. Cholesterol Precursor Intracellular Transport, no gene assigned. MetaNetX MNXR95108. Closed in the default model.
- ATP [cytosol] + H2O [cytosol] + provitamin D3 [cytosol] => ADP [cytosol] + H+ [cytosol] + Pi [cytosol] + provitamin D3 [extracellular]. Transport of Cholesta-5, 7-Dien-3Beta-Ol, Active Transport (EC 3.1.1.4), no gene assigned.
- provitamin D3 [cytosol] => provitamin D3 [extracellular]. Transport of Cholesta-5, 7-Dien-3Beta-Ol, Diffusion (EC 3.1.1.4), no gene assigned. Closed in the default model.
- acetyl-CoA [cytosol] <=> acetyl-CoA [endoplasmic reticulum]. Acetyl Coenzyme A Transport, encoded by SLC33A1. MetaNetX MNXR95223.
- (7Z,10Z,13Z,16Z)-docosatetraenoyl-CoA [cytosol] => (7Z,10Z,13Z,16Z)-docosatetraenoyl-CoA [peroxisome]. Fatty Acid Intracellular Transport, no gene assigned. MetaNetX MNXR95485. Closed in the default model.
- adrenaline [cytosol] + ATP [cytosol] + H2O [cytosol] => ADP [cytosol] + adrenaline [extracellular] + H+ [cytosol] + Pi [cytosol]. Adrenaline Secretion via Secretory Vesicle (ATP Driven), encoded by SLC18A1 or SLC18A2. PMID 12827358, 15383652. MetaNetX MNXR95488. Closed in the default model.
- ATP [cytosol] + H2O [cytosol] => ADP [cytosol] + H+ [lysosome] + Pi [cytosol]. V-Type ATPase, H+ Transporting, Lysosomal (EC 3.6.3.14), encoded by ((ATP6V0A4 and ATP6V0E1 and ATP6V0B and ATP6V0D2 and ATP6V0C) or (ATP6V0E1 and ATP6V0B and ATP6V0D2 and ATP6V0A2 and ATP6V0C) or (ATP6V0A4 and ATP6V0E1 and ATP6V0B and ATP6V0D1 and ATP6V0C) or (ATP6V0A1 and ATP6V0E1 and ATP6V0B and ATP6V0D2 and ATP6V0C) or (ATP6V0A1 and ATP6V0E1 and ATP6V0B and ATP6V0D1 and ATP6V0C) or (TCIRG1 and ATP6V0E1 and ATP6V0B and ATP6V0D1 and ATP6V0C) or (ATP6V0E1 and ATP6V0B and ATP6V0D1 and ATP6V0A2 and ATP6V0C) or (TCIRG1 and ATP6V0E1 and ATP6V0B and ATP6V0D2 and ATP6V0C)) and ((ATP6V1H and ATP6V1D and ATP6V1A and ATP6V1F and ATP6V1G1 and ATP6V1B2 and ATP6V1C1 and ATP6V1E2) or (ATP6V1H and ATP6V1D and ATP6V1A and ATP6V1B1 and ATP6V1F and ATP6V1G1 and ATP6V1C1 and ATP6V1E2) or (ATP6V1H and ATP6V1D and ATP6V1A and ATP6V1F and ATP6V1G1 and ATP6V1C2 and ATP6V1B2 and ATP6V1E2) or (ATP6V1H and ATP6V1D and ATP6V1A and ATP6V1F and ATP6V1E1 and ATP6V1G1 and ATP6V1B2 and ATP6V1C1) or (ATP6V1H and ATP6V1D and ATP6V1A and ATP6V1B1 and ATP6V1F and ATP6V1E1 and ATP6V1G1 and ATP6V1C1) or (ATP6V1H and ATP6V1D and ATP6V1A and ATP6V1F and ATP6V1B2 and ATP6V1C1 and ATP6V1G2 and ATP6V1E2) or (ATP6V1H and ATP6V1D and ATP6V1A and ATP6V1F and ATP6V1C2 and ATP6V1B2 and ATP6V1G2 and ATP6V1E2) or (ATP6V1H and ATP6V1D and ATP6V1A and ATP6V1F and ATP6V1E1 and ATP6V1B2 and ATP6V1C1 and ATP6V1G2) or (ATP6V1H and ATP6V1D and ATP6V1A and ATP6V1B1 and ATP6V1F and ATP6V1E1 and ATP6V1G3 and ATP6V1C1) or (ATP6V1H and ATP6V1D and ATP6V1A and ATP6V1F and ATP6V1C2 and ATP6V1B2 and ATP6V1G3 and ATP6V1E2) or (ATP6V1H and ATP6V1D and ATP6V1A and ATP6V1B1 and ATP6V1F and ATP6V1E1 and ATP6V1C2 and ATP6V1G2) or (ATP6V1H and ATP6V1D and ATP6V1A and ATP6V1B1 and ATP6V1F and ATP6V1C2 and ATP6V1G2 and ATP6V1E2) or (ATP6V1H and ATP6V1D and ATP6V1A and ATP6V1B1 and ATP6V1F and ATP6V1E1 and ATP6V1C1 and ATP6V1G2) or (ATP6V1H and ATP6V1D and ATP6V1A and ATP6V1F and ATP6V1B2 and ATP6V1G3 and ATP6V1C1 and ATP6V1E2) or (ATP6V1H and ATP6V1D and ATP6V1A and ATP6V1F and ATP6V1E1 and ATP6V1B2 and ATP6V1G3 and ATP6V1C1) or (ATP6V1H and ATP6V1D and ATP6V1A and ATP6V1B1 and ATP6V1F and ATP6V1C1 and ATP6V1G2 and ATP6V1E2) or (ATP6V1H and ATP6V1D and ATP6V1A and ATP6V1B1 and ATP6V1F and ATP6V1G3 and ATP6V1C1 and ATP6V1E2) or (ATP6V1H and ATP6V1D and ATP6V1A and ATP6V1F and ATP6V1E1 and ATP6V1C2 and ATP6V1B2 and ATP6V1G3) or (ATP6V1H and ATP6V1D and ATP6V1A and ATP6V1F and ATP6V1E1 and ATP6V1C2 and ATP6V1B2 and ATP6V1G2) or (ATP6V1H and ATP6V1D and ATP6V1A and ATP6V1B1 and ATP6V1F and ATP6V1E1 and ATP6V1C2 and ATP6V1G3) or (ATP6V1H and ATP6V1D and ATP6V1A and ATP6V1B1 and ATP6V1F and ATP6V1C2 and ATP6V1G3 and ATP6V1E2) or (ATP6V1H and ATP6V1D and ATP6V1A and ATP6V1B1 and ATP6V1F and ATP6V1G1 and ATP6V1C2 and ATP6V1E2) or (ATP6V1H and ATP6V1D and ATP6V1A and ATP6V1B1 and ATP6V1F and ATP6V1E1 and ATP6V1G1 and ATP6V1C2) or (ATP6V1H and ATP6V1D and ATP6V1A and ATP6V1F and ATP6V1E1 and ATP6V1G1 and ATP6V1C2 and ATP6V1B2)). PMID 10224039, 12628346. Rhea 13066, 13065; MetaNetX MNXR96136.
- benzoate [extracellular] <=> benzoate [cytosol]. Benzoate Transport (Diffusion) (EC 3.5.1.6), no gene assigned. Rhea 32814, 32811; MetaNetX MNXR96370.
- benzoate [cytosol] <=> benzoate [endoplasmic reticulum]. Benzene Transporter, Endoplasmic Reticulum, no gene assigned. Rhea 32814, 32811; MetaNetX MNXR96370.
- benzoate [cytosol] <=> benzoate [mitochondria]. Intracellular Transport of Benzoate, no gene assigned. Rhea 32814, 32811.
- CDP-diacylglycerol-LD-PI pool [cytosol] => CDP-diacylglycerol-LD-PI pool [mitochondria]. Intracellular Transport (EC 1.1.1.197), no gene assigned. MetaNetX MNXR96550. Closed in the default model.
- (7Z,10Z,13Z,16Z,19Z)-docosapentaenoyl-CoA [cytosol] <=> (7Z,10Z,13Z,16Z,19Z)-docosapentaenoyl-CoA [peroxisome]. Fatty Acid Intracellular Transport, no gene assigned. MetaNetX MNXR96770.
- ceramide-1P pool [cytosol] => ceramide-1P pool [extracellular]. Crmp Hs Transport (EC 2.7.7.15), no gene assigned. PMID 15585321. MetaNetX MNXR96892. Closed in the default model.
- 4,8-dimethylnonanoylcarnitine [peroxisome] => 4,8-dimethylnonanoylcarnitine [mitochondria]. Carnitine Transport Peroxisome to Mitochondria, no gene assigned. PMID 12814641, 15464416. MetaNetX MNXR96433. Closed in the default model.
- glycochenodeoxycholate [peroxisome] <=> glycochenodeoxycholate [cytosol]. Bile Acid Intracellular Transport (EC 1.14.19.1), no gene assigned. MetaNetX MNXR97264.
- glycochenodeoxycholate [cytosol] + lepidimoide [cytosol] => glycochenodeoxycholate [extracellular] + lepidimoide [extracellular]. MAR01859, no gene assigned. MetaNetX MNXR105430. Closed in the default model.
- glycochenodeoxycholate [extracellular] <=> glycochenodeoxycholate [cytosol]. Bile Acid Intracellular Transport (EC 1.14.19.1), no gene assigned. MetaNetX MNXR97264.
- dihydrofolate [cytosol] <=> dihydrofolate [mitochondria]. Dihydrofolate Reversible Mitochondrial Transport (EC 2.8.2.2), no gene assigned. PMID 11375437. MetaNetX MNXR97404.
- farnesyl-PP [peroxisome] => farnesyl-PP [cytosol]. Lipid, Flip-Flop Intracellular Transport (EC 6.3.2.17), no gene assigned. PMID 12840657. MetaNetX MNXR99646. Closed in the default model.
- farnesyl-PP [cytosol] <=> farnesyl-PP [endoplasmic reticulum]. Transport of Farnesyl Diphosphate into the Endoplasmic Reticulum, no gene assigned. MetaNetX MNXR99646.
- farnesyl-PP [peroxisome] => farnesyl-PP [endoplasmic reticulum]. Lipid, Flip-Flop Intracellular Transport (EC 6.3.2.17), no gene assigned. PMID 12121718, 12840657, 14713247. MetaNetX MNXR99646. Closed in the default model.
- Ley Glycolipid [extracellular] => Ley Glycolipid [cytosol]. Blood Group Intracellular Transport, no gene assigned. MetaNetX MNXR99686. Closed in the default model.
- Ley Glycolipid [Golgi apparatus] => Ley Glycolipid [cytosol]. Blood Group Intracellular Transport, no gene assigned. MetaNetX MNXR99686. Closed in the default model.
- Leb Glycolipid [extracellular] <=> Leb Glycolipid [cytosol]. Blood Group Intracellular Transport, no gene assigned. MetaNetX MNXR99694.
- Leb Glycolipid [Golgi apparatus] <=> Leb Glycolipid [cytosol]. Blood Group Intracellular Transport (EC 3.2.1.51), no gene assigned. MetaNetX MNXR99694.
- Galactosyl Glucosyl Ceramide [cytosol] <=> Galactosyl Glucosyl Ceramide [Golgi apparatus]. Transport of Galactosyl Glucosyl Ceramide (EC 3.2.1.23), no gene assigned. MetaNetX MNXR99974.
- Galactosyl Glucosyl Ceramide [cytosol] <=> Galactosyl Glucosyl Ceramide [lysosome]. Transport of Galactosyl Glucosyl Ceramide (EC 3.2.1.23), no gene assigned. MetaNetX MNXR99974.
- glycocholate [peroxisome] => glycocholate [cytosol]. Bile Acid Intracellular Transport, no gene assigned. MetaNetX MNXR100073. Closed in the default model.
- glycocholate [cytosol] + lepidimoide [cytosol] => glycocholate [extracellular] + lepidimoide [extracellular]. MAR01852, encoded by SLC10A1. PMID 15975683. MetaNetX MNXR105413. Closed in the default model.
- glycocholate [extracellular] + HCO3- [cytosol] => glycocholate [cytosol] + HCO3- [extracellular]. MAR08879, encoded by SLCO1A2 or SLCO1B3 or SLCO1B1. MetaNetX MNXR100072. Closed in the default model.
- glycocholate [extracellular] => glycocholate [cytosol]. Bile Acid Intracellular Transport (EC 2.4.1.88), no gene assigned. MetaNetX MNXR100073. Closed in the default model.
- GDP [cytosol] => GDP [Golgi apparatus]. Transport of Guanosine-5'-Diphosphate (EC 2.1.2.10), no gene assigned. MetaNetX MNXR100096. Closed in the default model.
- (S)-Glycerate [cytosol] => (S)-Glycerate [extracellular]. Secretion of L-Glycerate (EC 1.2.3.5), no gene assigned. PMID 9604805. MetaNetX MNXR100342.
- (2E)-hexadecenoyl-CoA [cytosol] <=> (2E)-hexadecenoyl-CoA [peroxisome]. Transport of Trans-Hexadec-2-Enoyl Coenzyme A, no gene assigned. MetaNetX MNXR100584.
- ATP [cytosol] + H2O [cytosol] + K+ [extracellular] => ADP [cytosol] + H+ [extracellular] + K+ [cytosol] + Pi [cytosol]. H+/K+ Gastric/Non-Gastric P-ATPase And ABC ATPase (EC 3.6.3.10), encoded by ATP4A and ATP4B. PMID 2160952, 7900835. MetaNetX MNXR100657. Closed in the default model.
- HMG-CoA [cytosol] <=> HMG-CoA [peroxisome]. Hydroxymethylglutaryl Coenzyme A Reversible Peroxisomal Transport, no gene assigned. PMID 14713247. MetaNetX MNXR100661.
- H+ [cytosol] => H+ [endoplasmic reticulum]. H Transporter, Endoplasmic Reticulum, no gene assigned. Rhea 34982, 34979; MetaNetX MNXR100765. Closed in the default model.
- H+ [cytosol] => H+ [peroxisome]. H Transporter, Peroxisome, no gene assigned. Rhea 34982, 34979; MetaNetX MNXR100765. Closed in the default model.
- lactose [Golgi apparatus] => lactose [extracellular]. Lactose Transport from Golgi to Extracellular (Via Vesicle) (EC 1.14.13.9), no gene assigned. MetaNetX MNXR101027. Closed in the default model.
- ATP [cytosol] + H2O [cytosol] + lipoic acid [extracellular] + Na+ [extracellular] => ADP [cytosol] + H+ [cytosol] + lipoic acid [cytosol] + Na+ [cytosol] + Pi [cytosol]. Transport of Lipoate  via Sodium Symport, encoded by SLC5A6. PMID 10329687, 10334869, 12646417, 15561972, 9516450. MetaNetX MNXR101093.
- 2-lysolecithin pool [extracellular] <=> 2-lysolecithin pool [cytosol]. Lysophosphatidylcholine Transport, no gene assigned. PMID 9430701. MetaNetX MNXR101130.
- 1-acylglycerol-3P pool [extracellular] => 1-acylglycerol-3P pool [cytosol]. Monoacylglycerol 2 Transport (EC 1.2.1.5), no gene assigned. PMID 10344773. MetaNetX MNXR101333. Closed in the default model.
- Na+ [extracellular] => Na+ [cytosol]. Sodium Transport (Uniport), encoded by SLC5A1 or SLC5A5 or SLC5A3. PMID 10893432, 11024018, 11034615, 12679487, 12748858, 1372904, 15546855, 2490366, 7537337, 7789985, 8063771, 8559252, 8806637, 9341168. MetaNetX MNXR101804. Closed in the default model.
- Na+ [cytosol] + NH4+ [extracellular] => Na+ [extracellular] + NH4+ [cytosol]. Sodium/Ammonium Proton Antiporter, encoded by SLC9A3 or SLC9A1 or SLC9A2. PMID 10444453, 12845533, 2536298, 2581505, 7631746, 8199403, 8595899. MetaNetX MNXR101916. Closed in the default model.
- H+ [extracellular] + NH4+ [cytosol] <=> H+ [cytosol] + NH4+ [extracellular]. Transport of Ammonium ion via Proton Antiport (EC 2.7.4.6), encoded by RHAG or RHBG. PMID 10444453, 11024028, 12920597, 1417776, 14966114, 15284342, 8595899. MetaNetX MNXR101951.
- octanoyl-CoA [cytosol] => octanoyl-CoA [peroxisome]. Fatty Acid Intracellular Transport, no gene assigned. MetaNetX MNXR102138. Closed in the default model.
- oxalate [peroxisome] => oxalate [cytosol]. Oxalate Transport Out of Peroxisome (EC 4.1.1.23), no gene assigned. PMID 15240345. MetaNetX MNXR102238. Closed in the default model.
- phosphatidate-LD-TAG pool [cytosol] => phosphatidate-LD-TAG pool [nucleus]. Phosphatidate Transport, Nuclear, no gene assigned. MetaNetX MNXR102388. Closed in the default model.
- ATP [cytosol] + H2O [cytosol] + PC-LD pool [mitochondria] => ADP [cytosol] + H+ [cytosol] + PC-LD pool [cytosol] + Pi [cytosol]. Phosphatidylcholine Flippase (EC 3.6.3.1), encoded by ATP10A. PMID 10856717, 11353404. MetaNetX MNXR102401. Closed in the default model.
- ATP [cytosol] + H2O [cytosol] + PC-LD pool [cytosol] => ADP [cytosol] + H+ [cytosol] + PC-LD pool [extracellular] + Pi [cytosol]. MAR00476, encoded by ABCB4 or ABCA1. PMID 16858612. MetaNetX MNXR102419. Closed in the default model.
- PC-LD pool [cytosol] => PC-LD pool [Golgi apparatus]. MAR00734, no gene assigned. Closed in the default model.
- PC-LD pool [cytosol] => PC-LD pool [extracellular]. Transport of Phosphatidylcholine, no gene assigned. MetaNetX MNXR102406. Closed in the default model.
- PC-LD pool [cytosol] => PC-LD pool [nucleus]. Phosphatidylcholine Scramblase, no gene assigned. Closed in the default model.
- Phytanate [extracellular] <=> Phytanate [cytosol]. Fatty Acid Transport via Diffusion (EC 1.14.99.1), no gene assigned. MetaNetX MNXR102660.
- Pi [endoplasmic reticulum] => Pi [cytosol]. Phosphate Transport, Endoplasmic Reticulum, encoded by SLC37A4. PMID 11879177. Rhea 32826, 32823; MetaNetX MNXR102871. Closed in the default model.
- Pi [cytosol] => Pi [peroxisome]. Phosphate Transporter, Peroxisome (EC 2.4.1.198), no gene assigned. Rhea 32826, 32823; MetaNetX MNXR102871. Closed in the default model.
- 2(S)-pristanal [peroxisome] <=> 2(S)-pristanal [cytosol]. Transport of Pristanal, Peroxisomal, no gene assigned. MetaNetX MNXR103182.
- pristanic acid [peroxisome] => pristanic acid [cytosol]. Transport of Pristanic Acid, Peroxisomal (EC 1.13.11.27), no gene assigned. MetaNetX MNXR103185. Closed in the default model.
- ATP [cytosol] + H2O [cytosol] + pristanic acid [cytosol] => ADP [cytosol] + H+ [cytosol] + Pi [cytosol] + pristanic acid [extracellular]. Transport (ATP-Dependent) into Extracellular Space, no gene assigned. PMID 9831619, 5555776, 23104810.
- retinyl-ester [cytosol] => retinyl-ester [extracellular]. Fatty Acid Retinol Efflux, no gene assigned. PMID 1503811. MetaNetX MNXR103996.
- Fatty Acid 9-Cis-Retinol [cytosol] => Fatty Acid 9-Cis-Retinol [extracellular]. Fatty Acid Retinol Efflux (9-Cis), no gene assigned. PMID 1503811. MetaNetX MNXR103997. Closed in the default model.
- Protein-Linked Serine Or Threonine Residue (O-Glycosylation Site) [Golgi apparatus] <=> Protein-Linked Serine Or Threonine Residue (O-Glycosylation Site) [lysosome]. Ser/Thr Transport (from Golgi to Lysosome), no gene assigned. PMID 10811962, 11161786. MetaNetX MNXR104656.
- taurocholate [peroxisome] => taurocholate [cytosol]. Bile Acid Intracellular Transport (EC 3.2.1.26), no gene assigned. MetaNetX MNXR104745. Closed in the default model.
- taurochenodeoxycholate [peroxisome] => taurochenodeoxycholate [cytosol]. Bile Acid Intracellular Transport, no gene assigned. MetaNetX MNXR104750. Closed in the default model.
- 2 H2O [mitochondria] + thiamin-PP [cytosol] => 2 H2O [cytosol] + thiamin-PP [mitochondria]. Thiamine Diphosphate Transport in via Anion Antiport, Mitochondria, no gene assigned. PMID 12014993. MetaNetX MNXR104824.
- 3 H2O [extracellular] + thiamin-PPP [cytosol] => 3 H2O [cytosol] + thiamin-PPP [extracellular]. Thiamine Triphosphate Transport in via Anion Antiport, encoded by SLC19A1. PMID 10542220, 14770311. MetaNetX MNXR104826.
- (5Z,8Z,11Z,14Z,17Z)-eicosapentaenoyl-CoA [cytosol] <=> (5Z,8Z,11Z,14Z,17Z)-eicosapentaenoyl-CoA [peroxisome]. Fatty Acid Intracellular Transport, no gene assigned. MetaNetX MNXR104902.
- 26-hydroxycholesterol [endoplasmic reticulum] => 26-hydroxycholesterol [mitochondria]. 27 Hydroxy Cholesterol Transport, no gene assigned. MetaNetX MNXR105232. Closed in the default model.
- 26-hydroxycholesterol [mitochondria] => 26-hydroxycholesterol [cytosol]. Transport of 26-Hydroxycholesterol, Intracellular, no gene assigned. Closed in the default model.
- 26-hydroxycholesterol [cytosol] => 26-hydroxycholesterol [extracellular]. Transport of 26-Hydroxycholesterol, Extracellular Space, within Lipoproteins, no gene assigned. PMID 10998465.
- cholest-5-ene-3beta,7alpha,24(S)-triol [endoplasmic reticulum] => cholest-5-ene-3beta,7alpha,24(S)-triol [cytosol]. 24 Trihydroxy Cholesterol Transport (EC 6.2.1.7), no gene assigned. MetaNetX MNXR105239. Closed in the default model.
- cholest-5-ene-3beta,7alpha,24(S)-triol [cytosol] => cholest-5-ene-3beta,7alpha,24(S)-triol [extracellular]. 24 Trihydroxy Cholesterol Transport (EC 6.2.1.7), no gene assigned. MetaNetX MNXR105239. Closed in the default model.
- cholest-5-ene-3beta,7alpha,25-triol [endoplasmic reticulum] => cholest-5-ene-3beta,7alpha,25-triol [cytosol]. 25 Trihydroxy Cholesterol Transport (EC 6.2.1.7), no gene assigned. MetaNetX MNXR105240. Closed in the default model.
- cholest-5-ene-3beta,7alpha,25-triol [cytosol] => cholest-5-ene-3beta,7alpha,25-triol [extracellular]. 25 Trihydroxy Cholesterol Transport (EC 6.2.1.7), no gene assigned. MetaNetX MNXR105240. Closed in the default model.
- cholest-5-ene-3beta,7alpha,27-triol [endoplasmic reticulum] => cholest-5-ene-3beta,7alpha,27-triol [cytosol]. 27 Trihydroxy Cholesterol Transport, no gene assigned. MetaNetX MNXR105241. Closed in the default model.
- cholest-5-ene-3beta,7alpha,27-triol [cytosol] => cholest-5-ene-3beta,7alpha,27-triol [extracellular]. 27 Trihydroxy Cholesterol Transport, no gene assigned. MetaNetX MNXR105241. Closed in the default model.
- arachidonate [lysosome] => arachidonate [endoplasmic reticulum]. Transport Reaction, no gene assigned. PMID 11023036, 12739169, 12856180, 12883891, 1554704, 18021224, 4553030, 793184, 8725559, 8781017. MetaNetX MNXR95918.
- palmitate [lysosome] => palmitate [endoplasmic reticulum]. Transport Reaction, no gene assigned. PMID 11023036, 12739169, 12856180, 12883891, 1554704, 18021224, 4553030, 793184, 8725559, 8781017. Closed in the default model.
- stearidonic acid [lysosome] => stearidonic acid [endoplasmic reticulum]. Solute Carrier Family 27 (Fatty Acid Transporter), Member 5 Tcdb:4.C.1.1.5 Tcdb:4.C.1.1.8, encoded by SLC27A5. PMID 11023036, 12739169, 12856180, 12883891, 1554704, 18021224, 4553030, 793184, 8725559, 8781017. MetaNetX MNXR104604.
- linoleate [lysosome] => linoleate [endoplasmic reticulum]. Vesicular Transport, no gene assigned. PMID 11023036, 12739169, 12856180, 12883891, 1554704, 18021224, 4553030, 793184, 8725559, 8781017. MetaNetX MNXR101107.
- choloyl-CoA [endoplasmic reticulum] <=> choloyl-CoA [cytosol]. Postulated Transport Reaction, no gene assigned. PMID 10884298, 6469982. MetaNetX MNXR105412.
- choloyl-CoA [cytosol] <=> choloyl-CoA [peroxisome]. MAR01656, no gene assigned. PMID 10884298, 6469982. MetaNetX MNXR105412.
- choloyl-CoA [cytosol] + H+ [inner mitochondria] => choloyl-CoA [mitochondria] + H+ [mitochondria]. MAR07758, encoded by DBI.
- 25(R)DHCA-CoA [endoplasmic reticulum] + ATP [endoplasmic reticulum] + H2O [endoplasmic reticulum] => 25(R)DHCA-CoA [peroxisome] + ADP [endoplasmic reticulum] + H+ [endoplasmic reticulum] + Pi [endoplasmic reticulum]. Postulated Transport Reaction, no gene assigned. PMID 12543708, 17034878. MetaNetX MNXR105423. Closed in the default model.
- ATP [peroxisome] + H2O [peroxisome] + taurocholate [peroxisome] => ADP [peroxisome] + H+ [peroxisome] + Pi [peroxisome] + taurocholate [extracellular]. Vesicular Transport, no gene assigned. PMID 12663868, 14716480, 15209530, 15297262, 1599411, 17416343, 9068608. Rhea 50053, 50052; MetaNetX MNXR104744. Closed in the default model.
- ATP [peroxisome] + H2O [peroxisome] + taurochenodeoxycholate [peroxisome] => ADP [peroxisome] + H+ [peroxisome] + Pi [peroxisome] + taurochenodeoxycholate [extracellular]. Vesicular Transport, no gene assigned. PMID 15297262, 17416343. Rhea 50065, 50064; MetaNetX MNXR105431. Closed in the default model.
- gamma-linolenate [lysosome] => gamma-linolenate [endoplasmic reticulum]. Vesicular Transport (EC 3.1.1.13), no gene assigned. PMID 11023036, 12739169, 12856180, 12883891, 1554704, 18021224, 4553030, 793184, 8725559, 8781017. MetaNetX MNXR101114. Closed in the default model.